One subsystem of AGORA 1.03 Bifidobacterium thermophilum RBL67, a genome-scale metabolic model of Bifidobacterium thermophilum RBL67: 10 reactions and 9 genes.

- apoprotein + CoA → acyl carrier protein + H+ + adenosine 3,5-bismonophosphate(4-) in the cytosol. acyl-carrier protein synthase (EC 2.7.8.7), encoded by g.31452.CDS.1352.
- ATP + (R)-Pantothenate → D-4-Phosphopantothenate + ADP + H+ in the cytosol. Pantothenate Kinase (EC 2.7.1.33), encoded by 1254439.12.peg.1238.
- D-4-Phosphopantothenate + ATP + L-cysteine → N-((R)-4-Phosphopantothenoyl)-L-cysteine + AMP + H+ + Diphosphate in the cytosol. Phosphopantothenate-Cysteine Ligase (EC 6.3.2, 6.3.2.5), encoded by 1254439.12.peg.1239.
- N-((R)-4-Phosphopantothenoyl)-L-cysteine + H+ → CO2 + Pantetheine 4-phosphate in the cytosol. Phosphopantothenoylcysteine Decarboxylase (EC 4.1.1.36), encoded by 1254439.12.peg.1239.
- ATP + H+ + Pantetheine 4-phosphate → Dephospho-CoA + Diphosphate in the cytosol. Phosphopantetheine Adenylyltransferase (Ec 2.7.7.3), encoded by 1254439.12.peg.311 or 1254439.12.peg.741.
- ATP + Dephospho-CoA → ADP + CoA + H+ in the cytosol. Dephospho Coenzyme A Kinase (EC 2.7.1.24), encoded by 1254439.12.peg.871.
- D-4-Phosphopantothenate + CTP + L-cysteine → N-((R)-4-Phosphopantothenoyl)-L-cysteine + CMP + H+ + Diphosphate in the cytosol. (R)-4-Phosphopantothenate:L-Cysteine Ligase Ec:6.3.2.5, encoded by g.31452.CDS.1237.
- 2-Dehydropantoate ⇌ 3-methyl-2-oxobutanoate + formaldehyde in the cytosol. 2 dehydropantoate formaldehyde lyase 3 methyl 2 oxobutanoate forming, encoded by g.31452.CDS.1347.
- 3-methyl-2-oxobutanoate + H2O + 5,10-Methylenetetrahydrofolate → 2-Dehydropantoate + 5,6,7,8-Tetrahydrofolate in the cytosol. 3-methyl-2-oxobutanoate hydroxymethyltransferase (EC 2.1.2.11), encoded by g.31452.CDS.1347.
- 2-Dehydropantoate + H+ + NADPH ⇌ NADP+ + (R)-Pantoate in the cytosol. 2 dehydropantoate 2 reductase, encoded by 1254439.12.peg.1311.

Subsystem: CoA synthesis